A KEGG organism pathway
Organism: Entamoeba dispar (Eukaryotes > Protists > Amoebozoa > Entamoeba)
Derived from the reference map by orthology, which does not show that the pathway is active here.

Reaction sequence 1
1) L-Serine <=> O-Acetyl-L-serine. L-Serine + Acetyl-CoA <=> O-Acetyl-L-serine + CoA (R00586, EC 2.3.1.30). Catalysed by serine O-acetyltransferase: EDI_200910, EDI_237970.
2) O-Acetyl-L-serine + Hydrogen sulfide <=> L-Cysteine. O-Acetyl-L-serine + Hydrogen sulfide <=> L-Cysteine + Acetate (R00897, EC 2.5.1.47). Catalysed by cysteine synthase: EDI_033260, EDI_052090, EDI_342060.

Further reactions
  Isopentenyl diphosphate <=> Dimethylallyl diphosphate (R01123, EC 5.3.3.2). Catalysed by isopentenyl-diphosphate Delta-isomerase: EDI_289600.
  3-Methyl-2-oxobutanoic acid <=> L-Valine. L-Valine + 2-Oxoglutarate <=> 3-Methyl-2-oxobutanoic acid + L-Glutamate (R01214, EC 2.6.1.42). Catalysed by branched-chain amino acid aminotransferase: EDI_168430.
  (S)-3-Methyl-2-oxopentanoic acid <=> L-Isoleucine. L-Isoleucine + 2-Oxoglutarate <=> (S)-3-Methyl-2-oxopentanoic acid + L-Glutamate (R02199, EC 2.6.1.42). Catalysed by branched-chain amino acid aminotransferase: EDI_168430.
  L-Glutamate <=> L-Glutamyl-tRNA(Glu). tRNA(Glu) + L-Glutamate + ATP <=> L-Glutamyl-tRNA(Glu) + Diphosphate + AMP (R05578, EC 6.1.1.17). Catalysed by glutamyl-tRNA synthetase: EDI_306280.
  Riboflavin <=> FMN. ATP + Riboflavin <=> ADP + FMN (R00549, EC 2.7.1.26). Catalysed by riboflavin kinase: EDI_299620.
  D-Fructose 6-phosphate <=> D-Mannose 6-phosphate. D-Mannose 6-phosphate <=> D-Fructose 6-phosphate (R00772, EC 5.3.1.8). Catalysed by mannose-6-phosphate isomerase: EDI_074350.
  D-Mannose 6-phosphate <=> D-Mannose 1-phosphate (R01818, EC 5.4.2.8). Catalysed by phosphomannomutase: EDI_127230; phosphomannomutase: EDI_165190.
  D-Mannose 1-phosphate <=> GDP-mannose. GTP + D-Mannose 1-phosphate <=> Diphosphate + GDP-mannose (R00885, EC 2.7.7.13). Catalysed by mannose-1-phosphate guanylyltransferase: EDI_315800.
  L-Methionine <=> S-Adenosyl-L-methionine. Orthophosphate + Diphosphate + S-Adenosyl-L-methionine <=> ATP + L-Methionine + H2O (R00177, EC 2.5.1.6). Catalysed by S-adenosylmethionine synthetase: EDI_134010.
  (S)-Malate <=> Oxaloacetate. (S)-Malate + NAD+ <=> Oxaloacetate + NADH + H+ (R00342, EC 1.1.1.37). Catalysed by malate dehydrogenase: EDI_082420, EDI_092900, EDI_105720.
  ADP-glucose <=> Amylose. ADP-glucose + Amylose <=> ADP + Amylose (R02421, EC 2.4.1.21). Catalysed by starch synthase: EDI_249450.
  Amylose <=> Starch (R02110, EC 2.4.1.18). Catalysed by 1,4-alpha-glucan branching enzyme: EDI_171020.
  Ammonia <=> L-Glutamine. ATP + L-Glutamate + Ammonia <=> ADP + Orthophosphate + L-Glutamine (R00253, EC 6.3.1.2). Catalysed by glutamine synthetase: EDI_115920.
  dTDP-glucose <=> dTDP-4-oxo-6-deoxy-D-glucose. dTDP-glucose <=> dTDP-4-oxo-6-deoxy-D-glucose + H2O (R06513, EC 4.2.1.46). Catalysed by dTDP-glucose 4,6-dehydratase: EDI_106640.
  Phenylpyruvate <=> L-Phenylalanine. L-Phenylalanine + 2-Oxoglutarate <=> Phenylpyruvate + L-Glutamate (R00694, EC 2.6.1.1). Catalysed by aspartate aminotransferase: EDI_198870.
  trans,trans-Farnesyl diphosphate <=> S-Farnesyl protein. trans,trans-Farnesyl diphosphate + Protein-cysteine <=> S-Farnesyl protein + Diphosphate (R09844, EC 2.5.1.58). Catalysed by protein farnesyltransferase subunit beta: EDI_198980; protein farnesyltransferase/geranylgeranyltransferase type-1 subunit alpha: EDI_044760.
  S-Farnesyl protein <=> Protein C-terminal S-farnesyl-L-cysteine. S-Farnesyl protein + H2O <=> Protein C-terminal S-farnesyl-L-cysteine + Peptide (R09845, EC 3.4.24.84). Catalysed by STE24 endopeptidase: EDI_077050.
  Protein C-terminal S-farnesyl-L-cysteine <=> Protein C-terminal S-farnesyl-L-cysteine methyl ester. S-Adenosyl-L-methionine + Protein C-terminal S-farnesyl-L-cysteine <=> S-Adenosyl-L-homocysteine + Protein C-terminal S-farnesyl-L-cysteine methyl ester (R04496, EC 2.1.1.100). Catalysed by protein-S-isoprenylcysteine O-methyltransferase: EDI_198890, EDI_245230.
  Acetaldehyde <=> Acetate. Acetaldehyde + NAD+ + H2O <=> Acetate + NADH + H+ (R00710, EC 1.2.1.3). Catalysed by aldehyde dehydrogenase (NAD+): EDI_256950.
  cis-beta-D-Glucosyl-2-hydroxycinnamate <=> cis-2-Hydroxycinnamate. cis-beta-D-Glucosyl-2-hydroxycinnamate + H2O <=> cis-2-Hydroxycinnamate + D-Glucose (R04998, EC 3.2.1.21). Catalysed by beta-glucosidase: EDI_195350.
  Very-long-chain acyl-CoA + Malonyl-CoA <=> Very-long-chain 3-oxoacyl-CoA. Very-long-chain acyl-CoA + Malonyl-CoA <=> Very-long-chain 3-oxoacyl-CoA + CO2 + CoA (R10825, EC 2.3.1.199). Catalysed by 3-ketoacyl-CoA synthase: EDI_102180, EDI_154050, EDI_193210, EDI_216630.
  L-Aspartate <=> Oxaloacetate. L-Aspartate + 2-Oxoglutarate <=> Oxaloacetate + L-Glutamate (R00355, EC 2.6.1.1). Catalysed by aspartate aminotransferase: EDI_198870.
  Pyruvate <=> Phosphoenolpyruvate. ATP + Pyruvate <=> ADP + Phosphoenolpyruvate (R00200, EC 2.7.1.40). Catalysed by pyruvate kinase: EDI_143760.
  L-Tyrosine <=> 3-(4-Hydroxyphenyl)pyruvate. L-Tyrosine + 2-Oxoglutarate <=> 3-(4-Hydroxyphenyl)pyruvate + L-Glutamate (R00734, EC 2.6.1.1). Catalysed by aspartate aminotransferase: EDI_198870.
  Dimethylallyl diphosphate <=> tRNA containing 6-isopentenyladenosine. Dimethylallyl diphosphate + tRNA adenine <=> Diphosphate + tRNA containing 6-isopentenyladenosine (R01122, EC 2.5.1.75). Catalysed by tRNA dimethylallyltransferase: EDI_021980.
  3-Phospho-D-glycerate <=> 3-Phospho-D-glyceroyl phosphate. ATP + 3-Phospho-D-glycerate <=> ADP + 3-Phospho-D-glyceroyl phosphate (R01512, EC 2.7.2.3). Catalysed by phosphoglycerate kinase: EDI_158700.
  3-Phospho-D-glycerate <=> 3-Phosphonooxypyruvate. 3-Phospho-D-glycerate + NAD+ <=> 3-Phosphonooxypyruvate + NADH + H+ (R01513, EC 1.1.1.95). Catalysed by D-3-phosphoglycerate dehydrogenase / 2-oxoglutarate reductase: EDI_314570.
  L-Serine <=> Pyruvate. L-Serine <=> Pyruvate + Ammonia (R00220, EC 4.3.1.19). Catalysed by threonine dehydratase: EDI_012350, EDI_127850.
  O-Phospho-L-serine <=> 3-Phosphonooxypyruvate. O-Phospho-L-serine + 2-Oxoglutarate <=> 3-Phosphonooxypyruvate + L-Glutamate (R04173, EC 2.6.1.52). Catalysed by phosphoserine aminotransferase: EDI_151280, EDI_201050.
  2-Oxo-5-methylthiopentanoic acid <=> Homomethionine. 2-Oxo-5-methylthiopentanoic acid + L-Amino acid <=> Homomethionine + 2-Oxo acid (R08622, EC 2.6.1.-). Catalysed by branched-chain amino acid aminotransferase: EDI_168430.
  D-Glycerate <=> 2-Phospho-D-glycerate. D-Glycerate + ATP <=> 2-Phospho-D-glycerate + ADP (R08572, EC 2.7.1.165). Catalysed by glycerate 2-kinase: EDI_324220.
  2-Phospho-D-glycerate <=> Phosphoenolpyruvate. 2-Phospho-D-glycerate <=> Phosphoenolpyruvate + H2O (R00658, EC 4.2.1.11). Catalysed by enolase 1/2/3: EDI_011730.
  2-Phospho-D-glycerate <=> 3-Phospho-D-glycerate (R01518, EC 5.4.2.12). Catalysed by 2,3-bisphosphoglycerate-independent phosphoglycerate mutase: EDI_101620.
  ATP + Glycerol <=> ADP + sn-Glycerol 3-phosphate (R00847, EC 2.7.1.30). Catalysed by glycerol kinase: EDI_282670.
  Links 1-Acylglycerol and Glycerol. 1-Acylglycerol + H2O <=> Glycerol + Fatty acid (R01351, EC 3.1.1.23). Catalysed by acylglycerol lipase: EDI_308620.
  Links Glycerol and D-Glyceraldehyde. Glycerol + NAD+ <=> D-Glyceraldehyde + NADH + H+ (R01036, EC 1.1.1.21). Catalysed by aldehyde reductase: EDI_135530.
  Links D-Glyceraldehyde and D-Glycerate. D-Glyceraldehyde + NAD+ + H2O <=> D-Glycerate + NADH + H+ (R01752, EC 1.2.1.3). Catalysed by aldehyde dehydrogenase (NAD+): EDI_256950.
  1,2-Diacyl-sn-glycerol <=> Phosphatidate. Phosphatidate + H2O <=> 1,2-Diacyl-sn-glycerol + Orthophosphate (R02239, EC 3.1.3.4). Catalysed by diacylglycerol diphosphate phosphatase / phosphatidate phosphatase: EDI_017200, EDI_023880, EDI_129910, EDI_301510, EDI_313580, EDI_341980.
  Phosphatidylethanolamine <=> Phosphatidate. Phosphatidylethanolamine + H2O <=> Ethanolamine + Phosphatidate (R02051, EC 3.1.4.4). Catalysed by phospholipase D1/2: EDI_171770, EDI_186670.
  Phosphatidate <=> CDP-diacylglycerol. CTP + Phosphatidate <=> Diphosphate + CDP-diacylglycerol (R01799, EC 2.7.7.41). Catalysed by phosphatidate cytidylyltransferase: EDI_041220.
  Phosphatidylcholine <=> Phosphatidate. Phosphatidylcholine + H2O <=> Phosphatidate + Choline (R01310, EC 3.1.4.4). Catalysed by phospholipase D1/2: EDI_171770, EDI_186670.
  Phosphatidate <=> 1-Acyl-sn-glycerol 3-phosphate. Phosphatidate + CoA <=> 1-Acyl-sn-glycerol 3-phosphate + Acyl-CoA (R02241, EC 2.3.1.51). Catalysed by lysophospholipid acyltransferase: EDI_249240.
  1,2-Diacyl-sn-glycerol <=> Phosphatidate. ATP + 1,2-Diacyl-sn-glycerol <=> ADP + Phosphatidate (R02240, EC 2.7.1.107). Catalysed by diacylglycerol kinase (ATP): EDI_049620, EDI_093630.
  Phosphatidylethanolamine <=> 1,2-Diacyl-sn-glycerol. Phosphatidylethanolamine + H2O <=> 1,2-Diacyl-sn-glycerol + Ethanolamine phosphate (R02052, EC 3.1.4.62). Catalysed by ceramide phosphoethanolamine synthase / phosphatidylethanolamine phospholipase C: EDI_353770.
  Phosphatidylethanolamine <=> Phosphatidyl-N-methylethanolamine. S-Adenosyl-L-methionine + Phosphatidylethanolamine <=> S-Adenosyl-L-homocysteine + Phosphatidyl-N-methylethanolamine (R02056, EC 2.1.1.17). Catalysed by phosphatidylethanolamine/phosphatidyl-N-methylethanolamine N-methyltransferase: EDI_093810.
  Phosphatidyl-N-methylethanolamine <=> Phosphatidyl-N-dimethylethanolamine. S-Adenosyl-L-methionine + Phosphatidyl-N-methylethanolamine <=> S-Adenosyl-L-homocysteine + Phosphatidyl-N-dimethylethanolamine (R03424, EC 2.1.1.71). Catalysed by phosphatidylethanolamine/phosphatidyl-N-methylethanolamine N-methyltransferase: EDI_093810.
  Phosphatidyl-N-dimethylethanolamine <=> Phosphatidylcholine. S-Adenosyl-L-methionine + Phosphatidyl-N-dimethylethanolamine <=> S-Adenosyl-L-homocysteine + Phosphatidylcholine (R01320, EC 2.1.1.71). Catalysed by phosphatidylethanolamine/phosphatidyl-N-methylethanolamine N-methyltransferase: EDI_093810.
  Phosphatidylethanolamine <=> 1,2-Diacyl-sn-glycerol. CDP-ethanolamine + 1,2-Diacyl-sn-glycerol <=> CMP + Phosphatidylethanolamine (R02057, EC 2.7.8.1). Catalysed by ethanolaminephosphotransferase: EDI_041250, EDI_043930, EDI_049570, EDI_056770, EDI_144550, EDI_315960.
  Phosphatidylserine <=> Phosphatidylethanolamine. Phosphatidylethanolamine + L-Serine <=> Phosphatidylserine + Ethanolamine (R07376, EC 2.7.8.29). Catalysed by phosphatidylserine synthase 2: EDI_100190.
  ADP <=> ATP. ATP + NDP <=> ADP + Nucleoside triphosphate (R00331, EC 2.7.4.6). Catalysed by nucleoside-diphosphate kinase: EDI_309660.
  L-Ornithine <=> Putrescine. L-Ornithine <=> Putrescine + CO2 (R00670, EC 4.1.1.17). Catalysed by ornithine decarboxylase: EDI_129800.
  D-Ribulose 5-phosphate <=> D-Xylulose 5-phosphate (R01529, EC 5.1.3.1). Catalysed by ribulose-phosphate 3-epimerase: EDI_276270.
  D-Fructose 6-phosphate <=> D-Fructose 1,6-bisphosphate. ATP + D-Fructose 6-phosphate <=> ADP + D-Fructose 1,6-bisphosphate (R00756, EC 2.7.1.11). Catalysed by 6-phosphofructokinase 1: EDI_004720, EDI_016560, EDI_347100.
  D-Fructose 1,6-bisphosphate <=> Glycerone phosphate + D-Glyceraldehyde 3-phosphate (R01068, EC 4.1.2.13). Catalysed by fructose-bisphosphate aldolase, class II: EDI_201730, EDI_295140.
  D-Glyceraldehyde 3-phosphate <=> Glycerone phosphate (R01015, EC 5.3.1.1). Catalysed by triosephosphate isomerase (TIM): EDI_035230.
  D-Glyceraldehyde 3-phosphate <=> 3-Phospho-D-glyceroyl phosphate. D-Glyceraldehyde 3-phosphate + Orthophosphate + NAD+ <=> 3-Phospho-D-glyceroyl phosphate + NADH + H+ (R01061, EC 1.2.1.12). Catalysed by glyceraldehyde 3-phosphate dehydrogenase (phosphorylating): EDI_016580, EDI_031900, EDI_060430.
  D-Glyceraldehyde 3-phosphate + D-Fructose 6-phosphate <=> D-Erythrose 4-phosphate + D-Xylulose 5-phosphate. D-Fructose 6-phosphate + D-Glyceraldehyde 3-phosphate <=> D-Erythrose 4-phosphate + D-Xylulose 5-phosphate (R01067, EC 2.2.1.1). Catalysed by transketolase: EDI_044200, EDI_226280, EDI_242070.
  D-Glyceraldehyde 3-phosphate + Sedoheptulose 7-phosphate <=> D-Xylulose 5-phosphate + D-Ribose 5-phosphate. Sedoheptulose 7-phosphate + D-Glyceraldehyde 3-phosphate <=> D-Ribose 5-phosphate + D-Xylulose 5-phosphate (R01641, EC 2.2.1.1). Catalysed by transketolase: EDI_044200, EDI_226280, EDI_242070.
  D-Ribose 5-phosphate <=> 5-Phospho-alpha-D-ribose 1-diphosphate. ATP + D-Ribose 5-phosphate <=> AMP + 5-Phospho-alpha-D-ribose 1-diphosphate (R01049, EC 2.7.6.1). Catalysed by ribose-phosphate pyrophosphokinase: EDI_019120, EDI_061510.
  D-Ribose 5-phosphate <=> D-Ribulose 5-phosphate (R01056, EC 5.3.1.6). Catalysed by ribose 5-phosphate isomerase B: EDI_254370.
  D-Fructose 6-phosphate <=> D-Fructose 1,6-bisphosphate. Diphosphate + D-Fructose 6-phosphate <=> Orthophosphate + D-Fructose 1,6-bisphosphate (R00764, EC 2.7.1.90). Catalysed by diphosphate-dependent phosphofructokinase: EDI_026500.
  L-Arginine <=> Urea + L-Ornithine. L-Arginine + H2O <=> L-Ornithine + Urea (R00551, EC 3.5.3.1). Catalysed by arginase: EDI_168450.
  D-Glucose 1-phosphate <=> alpha-D-Glucose 6-phosphate (R00959, EC 5.4.2.2). Catalysed by phosphoglucomutase: EDI_174890, EDI_320690.
  alpha-D-Glucose 6-phosphate <=> beta-D-Glucose 6-phosphate (R02739, EC 5.3.1.9). Catalysed by glucose-6-phosphate isomerase: EDI_343710.
  alpha-D-Glucose 6-phosphate <=> beta-D-Fructose 6-phosphate (R02740, EC 5.3.1.9). Catalysed by glucose-6-phosphate isomerase: EDI_343710.
  alpha-D-Glucose 6-phosphate <=> D-Fructose 6-phosphate (R13199, EC 5.3.1.9). Catalysed by glucose-6-phosphate isomerase: EDI_343710.
  D-Glucose 1-phosphate <=> D-Glucose 6-phosphate (R08639, EC 5.4.2.2). Catalysed by phosphoglucomutase: EDI_174890, EDI_320690.
  D-Glucose 6-phosphate <=> D-Glucose. ATP + D-Glucose <=> ADP + D-Glucose 6-phosphate (R00299, EC 2.7.1.1). Catalysed by hexokinase: EDI_295250.
  D-Glucose 6-phosphate <=> D-Fructose 6-phosphate (R00771, EC 5.3.1.9). Catalysed by glucose-6-phosphate isomerase: EDI_343710.
  D-Glucose 6-phosphate <=> 1D-myo-Inositol 3-phosphate (R07324, EC 5.5.1.4). Catalysed by myo-inositol-1-phosphate synthase: EDI_268390.
  1D-myo-Inositol 3-phosphate <=> myo-Inositol. 1D-myo-Inositol 3-phosphate + H2O <=> myo-Inositol + Orthophosphate (R01187, EC 3.1.3.25). Catalysed by myo-inositol-1(or 4)-monophosphatase: EDI_260570.
  Starch <=> D-Glucose 1-phosphate. Starch + Orthophosphate <=> Amylose + D-Glucose 1-phosphate (R02111, EC 2.4.1.1). Catalysed by glycogen phosphorylase: EDI_071050, EDI_092810, EDI_140530; 4-alpha-glucanotransferase: EDI_196330; glycogen debranching enzyme: EDI_161640.
  Starch <=> Maltose + Dextrin. Starch <=> Dextrin + Maltose (R02112, EC 3.2.1.1, 3.2.1.2). Catalysed by alpha-amylase: EDI_093100; beta-amylase: EDI_071420, EDI_095020, EDI_112110, EDI_116800, EDI_126880, EDI_189020, EDI_194800, EDI_281540, EDI_317940, EDI_334040.
  Maltodextrin <=> Maltose. Maltodextrin + H2O <=> Maltose (R11262, EC 3.2.1.1, 3.2.1.2). Catalysed by alpha-amylase: EDI_093100; beta-amylase: EDI_071420, EDI_095020, EDI_112110, EDI_116800, EDI_126880, EDI_189020, EDI_194800, EDI_281540, EDI_317940, EDI_334040.
  L-Threonine <=> 2-Oxobutanoate. L-Threonine <=> 2-Oxobutanoate + Ammonia (R00996, EC 4.3.1.19). Catalysed by threonine dehydratase: EDI_012350, EDI_127850.
  Aminofructose 6-phosphate <=> Iminoerythrose 4-phosphate. Aminofructose 6-phosphate + D-Ribose 5-phosphate <=> Iminoerythrose 4-phosphate + Sedoheptulose 7-phosphate (R06590, EC 2.2.1.1). Catalysed by transketolase: EDI_044200, EDI_226280, EDI_242070.
  AMP <=> ADP. ATP + AMP <=> 2 ADP (R00127, EC 2.7.4.3). Catalysed by adenylate kinase: EDI_271660; adenylate kinase: EDI_319260.
  AMP <=> IMP. AMP + H2O <=> IMP + Ammonia (R00181, EC 3.5.4.6). Catalysed by AMP deaminase: EDI_065760.
  Xanthosine <=> Xanthine. Xanthosine + Orthophosphate <=> Xanthine + alpha-D-Ribose 1-phosphate (R02297, EC 2.4.2.1). Catalysed by purine-nucleoside phosphorylase: EDI_172750, EDI_202830.
  L-Asparagine <=> L-Aspartate. ATP + L-Aspartate + Ammonia <=> AMP + Diphosphate + L-Asparagine (R00483, EC 6.3.1.1). Catalysed by aspartate--ammonia ligase: EDI_196240.
  L-Asparagine <=> L-Aspartate. L-Asparagine + H2O <=> L-Aspartate + Ammonia (R00485, EC 3.5.1.1). Catalysed by L-asparaginase: EDI_037420, EDI_135250, EDI_159870, EDI_270630.
  Sulfate <=> Adenylyl sulfate. ATP + Sulfate <=> Diphosphate + Adenylyl sulfate (R00529, EC 2.7.7.4). Catalysed by sulfate adenylyltransferase: EDI_242810, EDI_307220.
  Ethanol <=> Acetaldehyde. Ethanol + NADP+ <=> Acetaldehyde + NADPH + H+ (R00746, EC 1.1.1.2). Catalysed by alcohol dehydrogenase (NADP+): EDI_098020, EDI_307670.
  Ethanol <=> Acetaldehyde. Ethanol + NAD+ <=> Acetaldehyde + NADH + H+ (R00754, EC 1.1.1.1). Catalysed by acetaldehyde dehydrogenase / alcohol dehydrogenase: EDI_342050.
  L-Leucine <=> 4-Methyl-2-oxopentanoate. L-Leucine + 2-Oxoglutarate <=> 4-Methyl-2-oxopentanoate + L-Glutamate (R01090, EC 2.6.1.42). Catalysed by branched-chain amino acid aminotransferase: EDI_168430.
  alpha-D-Glucose <=> beta-D-Glucose (R01602, EC 5.1.3.3). Catalysed by aldose 1-epimerase: EDI_145960.
  beta-D-Glucose <=> beta-D-Glucose 6-phosphate. ATP + beta-D-Glucose <=> ADP + beta-D-Glucose 6-phosphate (R01600, EC 2.7.1.1). Catalysed by hexokinase: EDI_295250.
  alpha-D-Glucose <=> alpha-D-Glucose 6-phosphate. ATP + alpha-D-Glucose <=> ADP + alpha-D-Glucose 6-phosphate (R01786, EC 2.7.1.1). Catalysed by hexokinase: EDI_295250.
  Prunasin <=> Mandelonitrile. Prunasin + H2O <=> Mandelonitrile + D-Glucose (R02558, EC 3.2.1.21). Catalysed by beta-glucosidase: EDI_195350.
  Prunasin <=> Amygdalin. Prunasin + D-Glucose <=> Amygdalin + H2O (R02985, EC 3.2.1.21). Catalysed by beta-glucosidase: EDI_195350.
  Very-long-chain (3R)-3-hydroxyacyl-CoA <=> Very-long-chain 3-oxoacyl-CoA. Very-long-chain (3R)-3-hydroxyacyl-CoA + NADP+ <=> Very-long-chain 3-oxoacyl-CoA + NADPH + H+ (R10826, EC 1.1.1.330). Catalysed by 17beta-estradiol 17-dehydrogenase / very-long-chain 3-oxoacyl-CoA reductase: EDI_222290, EDI_264430, EDI_326520.
  Very-long-chain (3R)-3-hydroxyacyl-CoA <=> Very-long-chain trans-2,3-dehydroacyl-CoA. Very-long-chain (3R)-3-hydroxyacyl-CoA <=> Very-long-chain trans-2,3-dehydroacyl-CoA + H2O (R10827, EC 4.2.1.134). Catalysed by very-long-chain (3R)-3-hydroxyacyl-CoA dehydratase: EDI_053980.
  Very-long-chain trans-2,3-dehydroacyl-CoA <=> Very-long-chain acyl-CoA. Very-long-chain acyl-CoA + NADP+ <=> Very-long-chain trans-2,3-dehydroacyl-CoA + NADPH + H+ (R10828, EC 1.3.1.93). Catalysed by very-long-chain enoyl-CoA reductase: EDI_220060, EDI_292090.
  UDP-glucose <=> D-Glucose 1-phosphate. UTP + D-Glucose 1-phosphate <=> Diphosphate + UDP-glucose (R00289, EC 2.7.7.9). Catalysed by UTP--glucose-1-phosphate uridylyltransferase: EDI_026840.
  D-Fructose <=> D-Fructose 6-phosphate. ATP + D-Fructose <=> ADP + D-Fructose 6-phosphate (R00760, EC 2.7.1.1, 2.7.1.4). Catalysed by hexokinase: EDI_295250; fructokinase: EDI_079180.
  Sucrose <=> D-Fructose. Sucrose + H2O <=> D-Fructose + D-Glucose (R00801, EC 3.2.1.20). Catalysed by alpha-glucosidase: EDI_315760.

Other genes on the map
  EDI_025810: pyruvate, phosphate dikinase [K01006; EC 2.7.9.1]
  EDI_245170: pyruvate, phosphate dikinase [K01006; EC 2.7.9.1]

Name of this pathway: Biosynthesis of secondary metabolites - Entamoeba dispar
KEGG pathway edi01110
Class: Pathway map

Modules complete in this genome
  Cysteine biosynthesis, serine => cysteine (M00021)

Related pathways
  Glycolysis / Gluconeogenesis; Pentose phosphate pathway; Ascorbate and aldarate metabolism; Arginine biosynthesis; Purine metabolism; Alanine, aspartate and glutamate metabolism; Glycine, serine and threonine metabolism; Cysteine and methionine metabolism; Valine, leucine and isoleucine degradation; Valine, leucine and isoleucine biosynthesis; Histidine metabolism; Tryptophan metabolism; Phenylalanine, tyrosine and tryptophan biosynthesis; Phosphonate and phosphinate metabolism; Cyanoamino acid metabolism; Starch and sucrose metabolism; Glycerophospholipid metabolism; Glyoxylate and dicarboxylate metabolism; Butanoate metabolism; Riboflavin metabolism; Pantothenate and CoA biosynthesis; Terpenoid backbone biosynthesis; Biosynthesis of various plant secondary metabolites
